Inorganic Ion Transport and Metabolism in an organism or community that the file does not name
Subsystem of iEC1356_Bl21DE3 with protein synthesis (Gotsmy/FBA-Hyb), a genome-scale metabolic model of an organism or community that the file does not name. It holds 15 reactions and 20 genes.
The model file names no subsystems; reactions are grouped by the subsystem or pathway that their identifiers have in BiGG, VMH, KEGG or MetaCyc, so a group may be only a fragment of its pathway.

- 2 Chloride [periplasm] + H+ [cytosol] => 2 Chloride [cytosol] + H+ [periplasm]. Chloride transport out via proton antiport (2:1) (periplasm), encoded by ECD_RS00805 or ECD_RS08195. Rhea 29569, 29567; MetaNetX MNXR96796.
- Copper [periplasm] => Copper [cytosol]. Copper transport in via permease (no H+), encoded by ECD_RS15150. Rhea 28705, 28706; MetaNetX MNXR96951.
- Co2+ [periplasm] => Co2+ [cytosol]. Cobalt transport in via permease (no H+), encoded by ECD_RS15150 or ECD_RS19315. Rhea 28579, 28580; MetaNetX MNXR96821.
- Fe2+ [periplasm] => Fe2+ [cytosol]. Iron (+2) transport in via permease (no H+), encoded by ECD_RS15150. Rhea 28488, 28487; MetaNetX MNXR99505.
- H+ [periplasm] + Potassium [periplasm] => H+ [cytosol] + Potassium [cytosol]. Potassium transport in via proton symport (periplasm), encoded by (ECD_RS06785 and ECD_RS16395 and ECD_RS19560) or ECD_RS06530 or (ECD_RS06785 and ECD_RS16395 and ECD_RS07155) or trkD [ECD_RS18955]. Rhea 28490, 28493; MetaNetX MNXR100951.
- 2 H+ [cytosol] + Magnesium [periplasm] => 2 H+ [periplasm] + Magnesium [cytosol]. Magnesium (Mg+2) transport in/out via proton antiport (periplasm), no gene assigned. MetaNetX MNXR101508.
- Manganese [periplasm] => Manganese [cytosol]. Manganese transport in via permease (no H+), encoded by ECD_RS15150. Rhea 28702, 28699; MetaNetX MNXR101670.
- Nickel [periplasm] => Nickel [cytosol]. Nickel (+2) transport in via permease (no H+), encoded by ECD_RS19315. Rhea 29833, 29831; MetaNetX MNXR101958.
- Ammonium [periplasm] => Ammonium [cytosol]. Ammonia reversible transport (periplasm), encoded by ECD_RS02110 (can also be spontaneous). Rhea 28749, 28748; MetaNetX MNXR101950.
- O2 [periplasm] => O2 [cytosol]. O2 transport via diffusion (periplasm), spontaneous (no gene). MetaNetX MNXR102090.
- ATP [cytosol] + H2O [cytosol] + Molybdate [periplasm] => ADP [cytosol] + H+ [cytosol] + Molybdate [cytosol] + Phosphate [cytosol]. Molybdate transport via ABC system (periplasm) (EC 3.6.3.29), encoded by (Deleted [deleted] and Deleted [deleted] and Deleted [deleted]) or (ECD_RS12070 and ECD_RS12080 and CysW [ECD_02323] and ECD_RS19935) or (ECD_RS12070 and ECD_RS12085 and ECD_RS12080 and CysW [ECD_02323]). Rhea 22020, 22023; MetaNetX MNXR101689.
- H+ [periplasm] + Phosphate [periplasm] => H+ [cytosol] + Phosphate [cytosol]. Phosphate reversible transport via symport (periplasm), encoded by ECD_RS14890 or ECD_RS17445. Rhea 29939, 29941; MetaNetX MNXR102872.
- H+ [periplasm] + Sulfate [periplasm] => H+ [cytosol] + Sulfate [cytosol]. Sulfate transport in via proton symport (periplasm to cytoplasm), encoded by ECD_RS06305. Rhea 28575, 28574; MetaNetX MNXR104466.
- Zinc [periplasm] => Zinc [cytosol]. Zinc transport in via permease (no H+), encoded by ECD_RS15150. Rhea 29353, 29351; MetaNetX MNXR105280.
- Calcium [periplasm] + Sodium [cytosol] => Calcium [cytosol] + Sodium [periplasm]. Calcium / sodium antiporter (1:1), no gene assigned.

Genes: ECD_RS00805, ECD_RS08195, ECD_RS15150, ECD_RS19315, ECD_RS06785, ECD_RS16395, ECD_RS19560, ECD_RS06530, ECD_RS07155, trkD, ECD_RS02110, Deleted, ECD_RS12070, ECD_RS12080, CysW, ECD_RS19935, ECD_RS12085, ECD_RS14890, ECD_RS17445, ECD_RS06305